AGORA2 Streptococcus salivarius JIM8777: Citric acid cycle
Organism: Streptococcus salivarius JIM8777
6 reactions and 4 genes.

reaction | equation | compartment | EC | gene rule | PMID
ACONTa: aconitase (half-reaction A, Citrate hydro-lyase) | Citrate <-> cis-Aconitate + H2O | cytosol | 4.2.1.3 | g.26457.CDS.770 and unknown gene | -
ACONTb: aconitase (half-reaction B, Isocitrate hydro-lyase) | cis-Aconitate + H2O <-> Isocitrate | cytosol | 4.2.1.3 | unknown gene and g.26457.CDS.770 | -
ICDHy: Isocitrate Dehydrogenase (NADP) | Isocitrate + NADP+ -> 2-Oxoglutarate + CO2 + NADPH | cytosol | 1.1.1.42 | 347253.5.715_7.peg | -
FRD7: fumarate reductase | Fumarate + Ubiquinol-8 -> Ubiquinone-8 + Succinate | cytosol | 1.3.99.1 | - | -
OAASr: Oxaloacetate synthase, reversible | Citrate + CoA + H+ <-> Acetyl-CoA + H2O + Oxaloacetate | cytosol | 2.3.3.1, 2.3.3.3, 4.1.3.7 | 347253.5.714.peg | -
OAACLi: ITP oxaloacetate carboxy lyase adding ITP phosphoenolpyruvate forming, irreversible | ITP(3-) + Oxaloacetate -> CO2 + IDP(3-) + Phosphoenolpyruvate | cytosol | - | g.26457.CDS.1183 | -

Genes: g.26457.CDS.770, 347253.5.715_7.peg, g.26457.CDS.1183, 347253.5.714.peg